A KEGG organism pathway
Organism: Synechococcus sp. JA-3-3Ab (Prokaryotes > Bacteria > Cyanobacteriota > Synechococcus)
Derived from the reference map by orthology, which does not show that the pathway is active here.

[Reactions]
* Acetyl phosphate <=> Acetate. ATP + Acetate <=> ADP + Acetyl phosphate (R00315, EC 2.7.2.1). Catalysed by acetate kinase: ackA (CYA_2688).
* Taurine => 5-L-Glutamyl-taurine. (5-L-Glutamyl)-peptide + Taurine <=> Peptide + 5-L-Glutamyl-taurine (R01687, EC 2.3.2.2). Catalysed by gamma-glutamyltranspeptidase / glutathione hydrolase: ggt (CYA_2484).
* L-Alanine <=> Pyruvate. L-Alanine + NAD+ + H2O <=> Pyruvate + Ammonia + NADH + H+ (R00396, EC 1.4.1.1). Catalysed by alanine dehydrogenase: ald (CYA_1112).

This pathway is Taurine and hypotaurine metabolism - Synechococcus sp. JA-3-3Ab.
KEGG pathway cya00430
Class: Metabolism > Metabolism of other amino acids
